# Cardiolipin Biosynthesis CL(18:1(9Z)/22:6(4Z,7Z,10Z,13Z,16Z,19Z)/18:0/22:5(7Z,10Z,13Z,16Z,19Z)) (SMP0655358)

Organism: Rattus norvegicus
Category: Metabolite Pathway / Metabolic

## Description
Cardiolipin (CL) is an important component of the inner mitochondrial membrane where it constitutes about 20% of the total lipid composition. It is essential for the optimal function of numerous enzymes that are involved in mitochondrial energy metabolism (Wikipedia). Cardiolipin biosynthesis occurs mainly in the mitochondria, but there also exists an alternative synthesis route for CDP-diacylglycerol that takes place in the endoplasmic reticulum. This second route may supplement this pathway. All membrane-localized enzymes are coloured dark green in the image. First, dihydroxyacetone phosphate (or glycerone phosphate) from glycolysis is used by the cytosolic enzyme glycerol-3-phosphate dehydrogenase [NAD(+)] to synthesize sn-glycerol 3-phosphate. Second, the mitochondrial outer membrane enzyme glycerol-3-phosphate acyltransferase esterifies an acyl-group to the sn-1 position of sn-glycerol 3-phosphate to form 1-acyl-sn-glycerol 3-phosphate (lysophosphatidic acid or LPA). Third, the enzyme 1-acyl-sn-glycerol-3-phosphate acyltransferase converts LPA into phosphatidic acid (PA or 1,2-diacyl-sn-glycerol 3-phosphate) by esterifying an acyl-group to the sn-2 position of the glycerol backbone. PA is then transferred to the inner mitochondrial membrane to continue cardiolipin synthesis. Fourth, magnesium-dependent phosphatidate cytidylyltransferase catalyzes the conversion of PA into CDP-diacylglycerol. Fifth, CDP-diacylglycerol--glycerol-3-phosphate 3-phosphatidyltransferase synthesizes phosphatidylglycerophosphate (PGP). Sixth, phosphatidylglycerophosphatase and protein-tyrosine phosphatase dephosphorylates PGP to form phosphatidylglycerol (PG). Last, cardiolipin synthase catalyzes the synthesis of cardiolipin by transferring a phosphatidyl group from a second CDP-diacylglycerol to PG. It requires a divalent metal cation cofactor.

## References
PMID 15057822, PMID 22673903, PMID 15489334, PMID 15632090